Path2Models BMID000000140816: Phenylalanine, tyrosine and tryptophan biosynthesis
Organism: Bifidobacterium longum subsp. longum (strain ATCC 15707 / DSM 20219 / JCM 1217 / NCTC 11818 / E194b)
28 reactions and 17 genes.
The model assigns no subsystems; reactions are grouped by the KEGG pathway of their KEGG reaction, so a group may be only a fragment of its pathway. Arrows are two-way because the pipeline did not curate directions.

1. L-serine hydro-lyase [adding 1-C-(indol-3-yl)glycerol 3-phosphate; L-tryptophan and glyceraldehyde-3-phosphate-forming], EC 4.2.1.20
   H2O + D-glyceraldehyde 3-phosphate + L-tryptophan zwitterion <-> L-serine + (1S,2R)-1-C-(indol-3-yl)glycerol 3-phosphate(2-)  (intracellular)
   Genes: BLLJ_RS04420 [BLLJ_0863] or trpA [BLLJ_0864]

2. (1S,2R)-1-C-(indol-3-yl)glycerol 3-phosphate D-glyceraldehyde-3-phosphate-lyase, EC 4.1.2.8, 4.2.1.20
   indole + D-glyceraldehyde 3-phosphate <-> (1S,2R)-1-C-(indol-3-yl)glycerol 3-phosphate(2-)  (intracellular)
   Genes: trpA [BLLJ_0864]

3. L-serine hydro-lyase (adding indole; L-tryptophan-forming), EC 4.2.1.122, 4.2.1.20
   H2O + L-tryptophan zwitterion <-> indole + L-serine  (intracellular)
   Genes: BLLJ_RS04420 [BLLJ_0863] or trpA [BLLJ_0864]

4. L-tyrosine:2-oxoglutarate aminotransferase, EC 2.6.1.1, 2.6.1.5, 2.6.1.57, 2.6.1.9
   2-oxoglutarate + L-tyrosine zwitterion <-> 3-(4-hydroxyphenyl)pyruvate + L-glutamate  (intracellular)
   Genes: BLLJ_RS04260 [BLLJ_0831] or BLLJ_RS06705 [BLLJ_1302]

5. Prephenate:NAD+ oxidoreductase(decarboxylating), EC 1.3.1.12, 1.3.1.43, 1.3.1.52
   prephenate + NAD(+) <-> NADH(2-) + CO(2) + 3-(4-hydroxyphenyl)pyruvate  (intracellular)
   Genes: BLLJ_RS06295 [BLLJ_1221]

6. Prephenate:NADP+ oxidoreductase(decarboxylating), EC 1.3.1.13, 1.3.1.43
   CO(2) + 3-(4-hydroxyphenyl)pyruvate + NADPH <-> NADP(+) + prephenate  (intracellular)
   Genes: BLLJ_RS06295 [BLLJ_1221]

7. Shikimate:NADP+ 3-oxidoreductase, EC 1.1.1.25, 1.1.1.282
   H(+) + NADPH + 3-Dehydroshikimate <-> NADP(+) + shikimate  (intracellular)
   Genes: BLLJ_RS05720 [BLLJ_1107]

8. ATP:shikimate 3-phosphotransferase, EC 2.7.1.71
   H(+) + 3-phosphoshikimate + ADP <-> ATP + shikimate  (intracellular)
   Genes: BLLJ_RS03830 [BLLJ_0744]

9. Shikimate:pyrroloquinoline-quinone 3-oxidoreductase, EC 1.1.5.8, 1.1.99.25
   3-Dehydroshikimate + pyrroloquinoline quinol(3-) <-> pyrroloquinoline quinone + shikimate  (intracellular)
   Genes: BLLJ_RS05720 [BLLJ_1107]

10. shikimate:NAD+ 3-oxidoreductase, EC 1.1.1.-, 1.1.1.25, 1.1.1.282
   H(+) + NADH(2-) + 3-Dehydroshikimate <-> shikimate + NAD(+)  (intracellular)
   Genes: BLLJ_RS05720 [BLLJ_1107]

11. L-phenylalanine:NAD+ oxidoreductase (deaminating), EC 1.4.1.20, 1.4.1.9
   H2O + NAD(+) + L-phenylalanine <-> H(+) + NADH(2-) + NH4(+) + keto-phenylpyruvate  (intracellular)
   Genes: BLLJ_RS04260 [BLLJ_0831] or BLLJ_RS06705 [BLLJ_1302]

12. chorismate pyruvate-lyase (amino-accepting; anthranilate-forming), EC 4.1.3.27
   H(+) + anthranilate + H2O + pyruvate <-> NH4(+) + chorismate(2-)  (intracellular)
   Genes: trpE [BLLJ_1123]

13. 5-O-(1-Carboxyvinyl)-3-phosphoshikimate phosphate-lyase (chorismate-forming), EC 4.2.3.5
   chorismate(2-) + phosphate <-> 5-O-(1-carboxylatovinyl)-3-phosphonatoshikimate  (intracellular)
   Genes: aroC [BLLJ_0743]

14. Phosphoenolpyruvate:3-phosphoshikimate 5-O-(1-carboxyvinyl)-transferase, EC 2.5.1.19
   3-phosphoshikimate + phosphoenolpyruvate <-> 5-O-(1-carboxylatovinyl)-3-phosphonatoshikimate + phosphate  (intracellular)
   Genes: aroA [BLLJ_0642]

15. Chorismate pyruvate-lyase (amino-accepting), EC 4.1.3.27
   H(+) + anthranilate + pyruvate + L-glutamate <-> chorismate(2-) + L-glutamine zwitterion  (intracellular)
   Genes: trpE [BLLJ_1123]

16. Chorismate pyruvatemutase, EC 5.4.99.5
   chorismate(2-) <-> prephenate  (intracellular)
   Genes: BLLJ_RS01225 [BLLJ_0238] or BLLJ_RS06300 [BLLJ_1222]

17. prephenate hydro-lyase (decarboxylating; phenylpyruvate-forming), EC 1.3.1.12, 4.2.1.51, 4.2.1.91
   H(+) + prephenate <-> CO(2) + H2O + keto-phenylpyruvate  (intracellular)
   Genes: BLLJ_RS06300 [BLLJ_1222]

18. L-arogenate hydro-lyase (decarboxylating; L-phenylalanine-forming), EC 4.2.1.51, 4.2.1.91
   H(+) + L-arogenate(1-) <-> CO(2) + H2O + L-phenylalanine  (intracellular)
   Genes: BLLJ_RS06300 [BLLJ_1222]

19. L-Phenylalanine:2-oxoglutarate aminotransferase, EC 2.6.1.1, 2.6.1.24, 2.6.1.42, 2.6.1.5, 2.6.1.57, 2.6.1.58, 2.6.1.60, 2.6.1.7, 2.6.1.9
   2-oxoglutarate + L-phenylalanine <-> keto-phenylpyruvate + L-glutamate  (intracellular)
   Genes: BLLJ_RS06705 [BLLJ_1302] or BLLJ_RS04260 [BLLJ_0831]

20. L-Phenylalanine:oxygen oxidoreductase (deaminating), EC 1.4.3.2
   H2O + dioxygen + L-phenylalanine <-> NH4(+) + keto-phenylpyruvate + hydrogen peroxide  (intracellular)
   Genes: BLLJ_RS04260 [BLLJ_0831] or BLLJ_RS06705 [BLLJ_1302]

21. L-Tyrosine:oxygen oxidoreductase (deaminating), EC 1.4.3.2
   H(+) + H2O + dioxygen + L-tyrosine zwitterion <-> H(+) + NH4(+) + 3-(4-hydroxyphenyl)pyruvate + hydrogen peroxide  (intracellular)
   Genes: BLLJ_RS04260 [BLLJ_0831] or BLLJ_RS06705 [BLLJ_1302]

22. L-tyrosine:pyruvate aminotransferase, EC 2.6.1.58
   pyruvate + L-tyrosine zwitterion <-> 3-(4-hydroxyphenyl)pyruvate + L-alanine zwitterion  (intracellular)
   Genes: BLLJ_RS04260 [BLLJ_0831] or BLLJ_RS06705 [BLLJ_1302]

23. L-phenylalanine:pyruvate aminotransferase, EC 2.6.1.58
   pyruvate + L-phenylalanine <-> keto-phenylpyruvate + L-alanine zwitterion  (intracellular)
   Genes: BLLJ_RS04260 [BLLJ_0831] or BLLJ_RS06705 [BLLJ_1302]

24. Phosphoenolpyruvate:D-erythrose-4-phosphate C-(1-carboxyvinyl)transferase (phosphate hydrolysing, 2-carboxy-2-oxoethyl-forming), EC 2.5.1.54, 4.1.2.15
   H2O + D-erythrose 4-phosphate(2-) + phosphoenolpyruvate <-> 7-phospho-2-dehydro-3-deoxy-D-arabino-heptonate + phosphate  (intracellular)
   Genes: BLLJ_RS01515 [BLLJ_0292] or BLLJ_RS01520 [BLLJ_0293]

25. 2-Dehydro-3-deoxy-D-arabino-heptonate 7-phosphate phosphate-lyase (cyclyzing), EC 4.2.3.4, 4.6.1.3
   (-)-3-dehydroquinate + phosphate <-> 7-phospho-2-dehydro-3-deoxy-D-arabino-heptonate  (intracellular)
   Genes: BLLJ_RS03830 [BLLJ_0744]

26. N-(5-Phospho-D-ribosyl)anthranilate:pyrophosphate phosphoribosyl-transferase, EC 2.4.2.18
   anthranilate + 5-phosphoribosyl diphosphate <-> diphosphate(3-) + N-(5-phosphonato-beta-D-ribosyl)anthranilate  (intracellular)
   Genes: trpD [BLLJ_1182]

27. N-(5-Phospho-beta-D-ribosyl)anthranilate ketol-isomerase, EC 5.3.1.24
   N-(5-phosphonato-beta-D-ribosyl)anthranilate <-> 1-(2-carboxylatophenylamino)-1-deoxy-D-ribulose 5-phosphate(3-)  (intracellular)
   Genes: priA [BLLJ_1298]

28. 3-Dehydroquinate hydro-lyase, EC 4.2.1.10
   H2O + 3-Dehydroshikimate <-> (-)-3-dehydroquinate  (intracellular)
   Genes: aroQ [BLLJ_0745]

Genes: BLLJ_RS04420, trpA, BLLJ_RS04260, BLLJ_RS06705, BLLJ_RS01515, BLLJ_RS01520, aroC, priA, trpD, trpE, BLLJ_RS01225, BLLJ_RS06300, BLLJ_RS06295, aroA, BLLJ_RS03830, BLLJ_RS05720, aroQ